# Microbial metabolism in diverse environments - Solenopsis invicta (red fire ant)
KEGG pathway soc01120
Organism: Solenopsis invicta (red fire ant) (Eukaryotes > Animals > Insects > Hymenoptera)
Genes are placed on KEGG's reference pathway by orthology. The organism may not use every step.
Class: Pathway map

[Pentose phosphate pathway (Pentose phosphate cycle) (module M00004, complete in this genome)]
1) beta-D-Glucose 6-phosphate <=> D-Glucono-1,5-lactone 6-phosphate. beta-D-Glucose 6-phosphate + NADP+ <=> D-Glucono-1,5-lactone 6-phosphate + NADPH + H+ (R02736, EC 1.1.1.363, 1.1.1.49). Catalysed by glucose-6-phosphate 1-dehydrogenase: Zw (105196708). Alternatively: beta-D-Glucose 6-phosphate + NAD+ <=> D-Glucono-1,5-lactone 6-phosphate + NADH + H+ (R10907, EC 1.1.1.363). Catalysed by glucose-6-phosphate 1-dehydrogenase: Zw.
2) D-Glucono-1,5-lactone 6-phosphate <=> 6-Phospho-D-gluconate. D-Glucono-1,5-lactone 6-phosphate + H2O <=> 6-Phospho-D-gluconate (R02035, EC 3.1.1.31). Catalysed by 6-phosphogluconolactonase: Pgls (105192961).
3) 6-Phospho-D-gluconate <=> D-Ribulose 5-phosphate. 6-Phospho-D-gluconate + NADP+ <=> D-Ribulose 5-phosphate + CO2 + NADPH + H+ (R01528, EC 1.1.1.44). Catalysed by 6-phosphogluconate dehydrogenase: Pgd (105204535). Alternatively: 6-Phospho-D-gluconate + NAD+ <=> D-Ribulose 5-phosphate + CO2 + NADH + H+ (R10221, EC 1.1.1.343). Catalysed by 6-phosphogluconate dehydrogenase: Pgd.
4) D-Ribulose 5-phosphate <=> D-Xylulose 5-phosphate (R01529, EC 5.1.3.1). Catalysed by ribulose-phosphate 3-epimerase: Rpe (105203050).
5) From the product of step 3: D-Ribulose 5-phosphate <=> D-Ribose 5-phosphate. D-Ribose 5-phosphate <=> D-Ribulose 5-phosphate (R01056, EC 5.3.1.6). Catalysed by ribose 5-phosphate isomerase A: Rpi (105194702).
6) D-Ribose 5-phosphate + D-Xylulose 5-phosphate <=> Sedoheptulose 7-phosphate + D-Glyceraldehyde 3-phosphate. Sedoheptulose 7-phosphate + D-Glyceraldehyde 3-phosphate <=> D-Ribose 5-phosphate + D-Xylulose 5-phosphate (R01641, EC 2.2.1.1). Catalysed by transketolase: 105196687.
7) Sedoheptulose 7-phosphate + D-Glyceraldehyde 3-phosphate <=> D-Erythrose 4-phosphate + D-Fructose 6-phosphate (R08575, EC 2.2.1.2). Catalysed by transaldolase: Taldo (105198101).
8) D-Erythrose 4-phosphate + D-Xylulose 5-phosphate <=> D-Fructose 6-phosphate + D-Glyceraldehyde 3-phosphate. D-Fructose 6-phosphate + D-Glyceraldehyde 3-phosphate <=> D-Erythrose 4-phosphate + D-Xylulose 5-phosphate (R01067, EC 2.2.1.1). Catalysed by transketolase: 105196687.
9) D-Fructose 6-phosphate <=> alpha-D-Glucose 6-phosphate. alpha-D-Glucose 6-phosphate <=> D-Fructose 6-phosphate (R13199, EC 5.3.1.9). Catalysed by glucose-6-phosphate isomerase: Pgi (105206436).
10) alpha-D-Glucose 6-phosphate <=> beta-D-Glucose 6-phosphate (R02739, EC 5.1.3.15, 5.3.1.9). Catalysed by glucose-6-phosphate 1-epimerase: 105207919; glucose-6-phosphate isomerase: Pgi.

[Reductive pentose phosphate cycle (Calvin cycle) (module M00165, partly present)]
1) CO2 + D-Ribulose 1,5-bisphosphate <=> 3-Phospho-D-glycerate. Reaction R00024. No gene is listed for this step.
2) 3-Phospho-D-glycerate <=> 3-Phospho-D-glyceroyl phosphate. ATP + 3-Phospho-D-glycerate <=> ADP + 3-Phospho-D-glyceroyl phosphate (R01512, EC 2.7.2.3). Catalysed by phosphoglycerate kinase: Pgk (105198397).
3) 3-Phospho-D-glyceroyl phosphate <=> D-Glyceraldehyde 3-phosphate. D-Glyceraldehyde 3-phosphate + Orthophosphate + NAD+ <=> 3-Phospho-D-glyceroyl phosphate + NADH + H+ (R01061, EC 1.2.1.12). Catalysed by glyceraldehyde 3-phosphate dehydrogenase (phosphorylating): 105196340, 105196341.
4) D-Glyceraldehyde 3-phosphate <=> Glycerone phosphate (R01015, EC 5.3.1.1). Catalysed by triosephosphate isomerase (TIM): Tpi (105192814).
5) D-Glyceraldehyde 3-phosphate + Glycerone phosphate <=> D-Fructose 1,6-bisphosphate. D-Fructose 1,6-bisphosphate <=> Glycerone phosphate + D-Glyceraldehyde 3-phosphate (R01068, EC 4.1.2.13). Catalysed by fructose-bisphosphate aldolase, class I: Ald1 (105198376), 105198405.
6) D-Fructose 1,6-bisphosphate <=> D-Fructose 6-phosphate. D-Fructose 1,6-bisphosphate + H2O <=> D-Fructose 6-phosphate + Orthophosphate (R00762, EC 3.1.3.11). Catalysed by fructose-1,6-bisphosphatase I: fbp (105198274).
7) D-Fructose 6-phosphate + D-Glyceraldehyde 3-phosphate <=> D-Erythrose 4-phosphate + D-Xylulose 5-phosphate. Reaction R01067 (105196687), as in step 8 of module M00004.
8) D-Erythrose 4-phosphate + Glycerone phosphate <=> Sedoheptulose 1,7-bisphosphate. Sedoheptulose 1,7-bisphosphate <=> Glycerone phosphate + D-Erythrose 4-phosphate (R01829, EC 4.1.2.13). Catalysed by fructose-bisphosphate aldolase, class I: Ald1, 105198405.
9) From the product of step 7: D-Erythrose 4-phosphate + D-Fructose 6-phosphate <=> Sedoheptulose 7-phosphate + D-Glyceraldehyde 3-phosphate. Reaction R08575 (Taldo), as in step 7 of module M00004.
10) From the product of step 8: Sedoheptulose 1,7-bisphosphate <=> Sedoheptulose 7-phosphate. Reaction R01845. No gene is listed for this step.
11) Sedoheptulose 7-phosphate + D-Glyceraldehyde 3-phosphate <=> D-Ribose 5-phosphate + D-Xylulose 5-phosphate. Reaction R01641 (105196687), as in step 6 of module M00004.
12) D-Ribose 5-phosphate <=> D-Ribulose 5-phosphate. Reaction R01056 (Rpi), as in step 5 of module M00004.
13) From the product of step 11: D-Xylulose 5-phosphate <=> D-Ribulose 5-phosphate. Reaction R01529 (Rpe), as in step 4 of module M00004.
14) D-Ribulose 5-phosphate <=> D-Ribulose 1,5-bisphosphate. Reaction R01523. No gene is listed for this step.

[Further reactions]
  Acetyl-CoA <=> Malonyl-CoA. ATP + Acetyl-CoA + HCO3- <=> ADP + Orthophosphate + Malonyl-CoA (R00742, EC 6.4.1.2). Catalysed by acetyl-CoA carboxylase / biotin carboxylase 1: ACC (105193432).
  3-Hydroxypropionyl-CoA <=> Propenoyl-CoA. 3-Hydroxypropionyl-CoA <=> Propenoyl-CoA + H2O (R03045, EC 4.2.1.17). Catalysed by enoyl-CoA hydratase: Echs1 (105193004); enoyl-CoA hydratase / long-chain 3-hydroxyacyl-CoA dehydrogenase: Mtpalpha (105201374).
  Succinate <=> Fumarate. Quinone + Succinate <=> Hydroquinone + Fumarate (R02164, EC 1.3.5.1). Catalysed by succinate dehydrogenase (ubiquinone) flavoprotein subunit: SdhA (105195992), 105196038; succinate dehydrogenase (ubiquinone) iron-sulfur subunit: 105195434, SdhB (105200227), 113005339, 120359296; succinate dehydrogenase (ubiquinone) cytochrome b560 subunit: 105196867; succinate dehydrogenase (ubiquinone) membrane anchor subunit: SdhD (105203611).
  Fumarate <=> (S)-Malate. (S)-Malate <=> Fumarate + H2O (R01082, EC 4.2.1.2). Catalysed by fumarate hydratase, class II: 105194402.
  Crotonoyl-CoA <=> (S)-3-Hydroxybutanoyl-CoA. (S)-3-Hydroxybutanoyl-CoA <=> Crotonoyl-CoA + H2O (R03026, EC 4.2.1.17). Catalysed by enoyl-CoA hydratase: Echs1; enoyl-CoA hydratase / long-chain 3-hydroxyacyl-CoA dehydrogenase: Mtpalpha.
  Acetoacetyl-CoA <=> Acetyl-CoA. 2 Acetyl-CoA <=> CoA + Acetoacetyl-CoA (R00238, EC 2.3.1.9). Catalysed by acetyl-CoA C-acetyltransferase: Acat2 (105195226), Acat1 (105196921).
  Pyruvate <=> Oxaloacetate. ATP + Pyruvate + HCO3- <=> ADP + Orthophosphate + Oxaloacetate (R00344, EC 6.4.1.1). Catalysed by pyruvate carboxylase: PCB (105192780).
  Oxaloacetate <=> (S)-Malate. (S)-Malate + NAD+ <=> Oxaloacetate + NADH + H+ (R00342, EC 1.1.1.37). Catalysed by malate dehydrogenase: Mdh1 (105204759); malate dehydrogenase: Mdh2 (105197882), 105202316.
  2-Oxoglutarate <=> Isocitrate. Isocitrate + NADP+ <=> 2-Oxoglutarate + CO2 + NADPH + H+ (R00267, EC 1.1.1.42). Catalysed by isocitrate dehydrogenase: Idh (105193541).
  Isocitrate <=> cis-Aconitate. Isocitrate <=> cis-Aconitate + H2O (R01900, EC 4.2.1.3). Catalysed by aconitate hydratase: 105199309, 105203243.
  cis-Aconitate <=> Citrate. Citrate <=> cis-Aconitate + H2O (R01325, EC 4.2.1.3). Catalysed by aconitate hydratase: 105199309, 105203243.
  Citrate <=> Acetyl-CoA. ATP + Citrate + CoA <=> ADP + Orthophosphate + Acetyl-CoA + Oxaloacetate (R00352, EC 2.3.3.8). Catalysed by ATP citrate (pro-S)-lyase: ATPCL (105207846).
  Oxaloacetate + Acetyl-CoA <=> Citrate. Citrate + CoA <=> Acetyl-CoA + H2O + Oxaloacetate (R00351, EC 2.3.3.1). Catalysed by citrate synthase: 105199139, kdn (105204538).
  Isocitrate <=> Oxalosuccinate. Isocitrate + NADP+ <=> Oxalosuccinate + NADPH + H+ (R01899, EC 1.1.1.42). Catalysed by isocitrate dehydrogenase: Idh.
  Oxalosuccinate <=> 2-Oxoglutarate. Oxalosuccinate <=> 2-Oxoglutarate + CO2 (R00268, EC 1.1.1.42). Catalysed by isocitrate dehydrogenase: Idh.
  2-Oxoglutarate <=> L-Glutamate. L-Glutamate + NADP+ + H2O <=> 2-Oxoglutarate + Ammonia + NADPH + H+ (R00248, EC 1.4.1.3). Catalysed by glutamate dehydrogenase (NAD(P)+): Gdh (105196563).
  Glutaryl-CoA <=> Crotonoyl-CoA. Glutaryl-CoA + Electron-transferring flavoprotein <=> Crotonoyl-CoA + Reduced electron-transferring flavoprotein + CO2 (R02488, EC 1.3.8.6). Catalysed by glutaryl-CoA dehydrogenase: 105194359.
  L-2-Aminoadipate <=> 2-Oxoadipate. L-2-Aminoadipate + 2-Oxoglutarate <=> 2-Oxoadipate + L-Glutamate (R01939, EC 2.6.1.39). Catalysed by kynurenine/2-aminoadipate aminotransferase: 105192855, 105199937.
  Glycine <=> L-Serine. 5,10-Methylenetetrahydrofolate + Glycine + H2O <=> Tetrahydrofolate + L-Serine (R00945, EC 2.1.2.1). Catalysed by glycine hydroxymethyltransferase: Shmt (105196632).
  L-Serine <=> Hydroxypyruvate. L-Serine + Glyoxylate <=> Hydroxypyruvate + Glycine (R00588, EC 2.6.1.45). Catalysed by alanine-glyoxylate transaminase / serine-glyoxylate transaminase / serine-pyruvate transaminase: Agxt (105195042).
  Hydroxypyruvate <=> D-Glycerate. D-Glycerate + NAD+ <=> Hydroxypyruvate + NADH + H+ (R01388, EC 1.1.1.81). Catalysed by glyoxylate/hydroxypyruvate reductase: 105194100, 105196609.
  D-Glycerate <=> 2-Phospho-D-glycerate. D-Glycerate + ATP <=> 2-Phospho-D-glycerate + ADP (R08572, EC 2.7.1.165). Catalysed by glycerate 2-kinase: 105200482.
  2-Phospho-D-glycerate <=> Phosphoenolpyruvate. 2-Phospho-D-glycerate <=> Phosphoenolpyruvate + H2O (R00658, EC 4.2.1.11). Catalysed by enolase 1/2/3: Eno (105197049), 105199848.
  5-Carboxy-2-pentenoyl-CoA <=> (3S)-3-Hydroxyadipyl-CoA. 5-Carboxy-2-pentenoyl-CoA + H2O <=> (3S)-3-Hydroxyadipyl-CoA (R06942, EC 4.2.1.17). Catalysed by enoyl-CoA hydratase: Echs1; enoyl-CoA hydratase / long-chain 3-hydroxyacyl-CoA dehydrogenase: Mtpalpha.
  Oxaloacetate <=> L-Aspartate. L-Aspartate + 2-Oxoglutarate <=> Oxaloacetate + L-Glutamate (R00355, EC 2.6.1.1). Catalysed by aspartate aminotransferase, cytoplasmic: Got1 (105200828); aspartate aminotransferase, mitochondrial: Got2 (105207681).
  Pyruvate <=> L-Alanine. L-Alanine + 2-Oxoglutarate <=> Pyruvate + L-Glutamate (R00258, EC 2.6.1.2). Catalysed by alanine transaminase: 105202383, 105202385, 105202386.
  Acetate <=> Acetyl-CoA. ATP + Acetate + CoA <=> AMP + Diphosphate + Acetyl-CoA (R00235, EC 6.2.1.1). Catalysed by acetyl-CoA synthetase: AcCoAS (105199849).
  Formate + Tetrahydrofolate <=> 10-Formyltetrahydrofolate. Tetrahydrofolate + Formate + ATP <=> ADP + Orthophosphate + 10-Formyltetrahydrofolate (R00943, EC 6.3.4.3). Catalysed by methylenetetrahydrofolate dehydrogenase (NADP+) / methenyltetrahydrofolate cyclohydrolase / formyltetrahydrofolate synthetase: pug (105195662).
  10-Formyltetrahydrofolate <=> 5,10-Methenyltetrahydrofolate. 5,10-Methenyltetrahydrofolate + H2O <=> 10-Formyltetrahydrofolate + H+ (R01655, EC 3.5.4.9). Catalysed by methylenetetrahydrofolate dehydrogenase (NADP+) / methenyltetrahydrofolate cyclohydrolase / formyltetrahydrofolate synthetase: pug.
  5,10-Methenyltetrahydrofolate <=> 5,10-Methylenetetrahydrofolate. 5,10-Methylenetetrahydrofolate + NADP+ <=> 5,10-Methenyltetrahydrofolate + NADPH (R01220, EC 1.5.1.5). Catalysed by methylenetetrahydrofolate dehydrogenase (NADP+) / methenyltetrahydrofolate cyclohydrolase / formyltetrahydrofolate synthetase: pug.
  (2R)-3-Sulfolactate <=> 3-Sulfopyruvate. (2R)-3-Sulfolactate + NAD+ <=> 3-Sulfopyruvate + NADH + H+ (R07136, EC 1.1.1.37). Catalysed by malate dehydrogenase: Mdh1; malate dehydrogenase: Mdh2, 105202316.
  3-Oxopropanoate <=> Acetyl-CoA. 3-Oxopropanoate + CoA + NAD+ <=> Acetyl-CoA + CO2 + NADH + H+ (R00705, EC 1.2.1.18, 1.2.1.27). Catalysed by malonate-semialdehyde dehydrogenase (acetylating) / methylmalonate-semialdehyde dehydrogenase: 105192778.
  3-Oxopropanoate <=> Acetyl-CoA. 3-Oxopropanoate + CoA + NADP+ <=> Acetyl-CoA + CO2 + NADPH + H+ (R00706, EC 1.2.1.18). Catalysed by malonate-semialdehyde dehydrogenase (acetylating) / methylmalonate-semialdehyde dehydrogenase: 105192778.
  D-Fructose 6-phosphate <=> D-Fructose 1,6-bisphosphate. ATP + D-Fructose 6-phosphate <=> ADP + D-Fructose 1,6-bisphosphate (R00756, EC 2.7.1.11). Catalysed by 6-phosphofructokinase 1: Pfk (105204005).
  (S)-Malate <=> Pyruvate + CO2. (S)-Malate + NADP+ <=> Pyruvate + CO2 + NADPH + H+ (R00216, EC 1.1.1.40). Catalysed by malate dehydrogenase (oxaloacetate-decarboxylating)(NADP+): 105193860, Men (105195455).
  Sulfate <=> Adenylyl sulfate. ATP + Sulfate <=> Diphosphate + Adenylyl sulfate (R00529, EC 2.7.7.4). Catalysed by 3'-phosphoadenosine 5'-phosphosulfate synthase: 105201099, Papss (105201283).
  Adenylyl sulfate <=> 3'-Phosphoadenylyl sulfate. ATP + Adenylyl sulfate <=> ADP + 3'-Phosphoadenylyl sulfate (R00509, EC 2.7.1.25). Catalysed by 3'-phosphoadenosine 5'-phosphosulfate synthase: 105201099, Papss.
  Acetaldehyde <=> Acetate. Acetaldehyde + NAD+ + H2O <=> Acetate + NADH + H+ (R00710, EC 1.2.1.3). Catalysed by aldehyde dehydrogenase (NAD+): 105192904, Aldh (105197432); aldehyde dehydrogenase family 7 member A1: 105195464, 105206389, 120356859.
  Glycolate <=> Glyoxylate. Glycolate + NADP+ <=> Glyoxylate + NADPH + H+ (R00465, EC 1.1.1.79). Catalysed by glyoxylate/hydroxypyruvate reductase: 105194100, 105196609.
  Glycolate <=> Glyoxylate. Glycolate + Oxygen <=> Glyoxylate + Hydrogen peroxide (R00475, EC 1.1.3.15). Catalysed by (S)-2-hydroxy-acid oxidase: Hao (105201215).
  3-Hydroxypropanoate <=> 3-Oxopropanoate. 3-Hydroxypropanoate + NAD+ <=> 3-Oxopropanoate + NADH + H+ (R01608, EC 1.1.1.59). Catalysed by 3-hydroxyisobutyrate/3-hydroxypropionate dehydrogenase: 105199897.
  Succinate <=> Succinyl-CoA. ITP + Succinate + CoA <=> IDP + Orthophosphate + Succinyl-CoA (R00727, EC 6.2.1.4). Catalysed by succinyl-CoA synthetase alpha subunit: Scsalpha1 (105201133); succinyl-CoA synthetase beta subunit: ScsbetaA (105199200).
  Fumarate + Acetoacetate <=> 4-Fumarylacetoacetate. Acetoacetate + Fumarate <=> 4-Fumarylacetoacetate + H2O (R01364, EC 3.7.1.2). Catalysed by fumarylacetoacetase: Faa (105194683).
  Pyruvate <=> Phosphoenolpyruvate. ATP + Pyruvate <=> ADP + Phosphoenolpyruvate (R00200, EC 2.7.1.40). Catalysed by pyruvate kinase: 105201593.
  Pyruvate <=> Acetyl-CoA. Pyruvate + CoA + NAD+ <=> Acetyl-CoA + CO2 + NADH + H+ (R00209, EC 1.2.1.104). Catalysed by pyruvate dehydrogenase E1 component subunit alpha: 105204834, 105205527; pyruvate dehydrogenase E1 component subunit beta: 105198508, Pdhb (105203272); dihydrolipoyl dehydrogenase: 105198927; pyruvate dehydrogenase E2 component (dihydrolipoyllysine-residue acetyltransferase): muc (105197159), 105199040.
  Succinate semialdehyde <=> Succinate. Succinate semialdehyde + NAD+ + H2O <=> Succinate + NADH + H+ (R00713, EC 1.2.1.24). Catalysed by succinate-semialdehyde dehydrogenase: Ssadh (105200884).
  Oxaloacetate <=> Phosphoenolpyruvate. GTP + Oxaloacetate <=> GDP + Phosphoenolpyruvate + CO2 (R00431, EC 4.1.1.32). Catalysed by phosphoenolpyruvate carboxykinase (GTP): 105192993.
  Oxaloacetate <=> Phosphoenolpyruvate. ITP + Oxaloacetate <=> IDP + Phosphoenolpyruvate + CO2 (R00726, EC 4.1.1.32). Catalysed by phosphoenolpyruvate carboxykinase (GTP): 105192993.
  L-Glutamate <=> L-Glutamine. 2 L-Glutamate + NAD+ <=> L-Glutamine + 2-Oxoglutarate + NADH + H+ (R00093, EC 1.4.1.14). Catalysed by glutamate synthase (NADH): 105197574.
  L-Glutamate <=> 2-Oxoglutarate. L-Glutamate + NAD+ + H2O <=> 2-Oxoglutarate + Ammonia + NADH + H+ (R00243, EC 1.4.1.3). Catalysed by glutamate dehydrogenase (NAD(P)+): Gdh.
  2-Oxoglutarate <=> Succinyl-CoA. 2-Oxoglutarate + CoA + NAD+ <=> Succinyl-CoA + CO2 + NADH + H+ (R08549, EC 1.2.1.105). Catalysed by 2-oxoglutarate dehydrogenase E1 component: 105200498, Nc73EF (105202660); dihydrolipoyl dehydrogenase: 105198927; 2-oxoglutarate dehydrogenase E2 component (dihydrolipoamide succinyltransferase): 105196301.
  L-Glutamate <=> 4-Aminobutanoate. L-Glutamate <=> 4-Aminobutanoate + CO2 (R00261, EC 4.1.1.15). Catalysed by glutamate decarboxylase: Gad1 (105194684).
  4-Aminobutanoate <=> Succinate semialdehyde. 4-Aminobutanoate + 2-Oxoglutarate <=> Succinate semialdehyde + L-Glutamate (R01648, EC 2.6.1.19). Catalysed by 4-aminobutyrate aminotransferase / (S)-3-amino-2-methylpropionate transaminase: Gabat (105201696).
  L-Glutamate <=> L-Glutamyl-tRNA(Glu). tRNA(Glu) + L-Glutamate + ATP <=> L-Glutamyl-tRNA(Glu) + Diphosphate + AMP (R05578, EC 6.1.1.17). Catalysed by glutamyl-tRNA synthetase: GluRS-m (105199408).
  Porphobilinogen <=> Hydroxymethylbilane. 4 Porphobilinogen + H2O <=> Hydroxymethylbilane + 4 Ammonia (R00084, EC 2.5.1.61). Catalysed by hydroxymethylbilane synthase: l(3)02640 (105203963).
  Hydroxymethylbilane <=> Uroporphyrinogen III. Hydroxymethylbilane <=> Uroporphyrinogen III + H2O (R03165, EC 4.2.1.75). Catalysed by uroporphyrinogen-III synthase: Uros1 (105201001).
  Isocitrate <=> 2-Oxoglutarate. Isocitrate + NAD+ <=> 2-Oxoglutarate + CO2 + NADH + H+ (R00709, EC 1.1.1.41). Catalysed by isocitrate dehydrogenase (NAD+): Idh3b (105197058), Idh3g (105197396), Idh3a (105207663).
  3-Phospho-D-glycerate <=> 3-Phosphonooxypyruvate. 3-Phospho-D-glycerate + NAD+ <=> 3-Phosphonooxypyruvate + NADH + H+ (R01513, EC 1.1.1.95). Catalysed by D-3-phosphoglycerate dehydrogenase / 2-oxoglutarate reductase: 105204921.
  D-Ribose 5-phosphate <=> 5-Phospho-alpha-D-ribose 1-diphosphate. ATP + D-Ribose 5-phosphate <=> AMP + 5-Phospho-alpha-D-ribose 1-diphosphate (R01049, EC 2.7.6.1). Catalysed by ribose-phosphate pyrophosphokinase: Prps (105193399).
  L-2-Aminoadipate 6-semialdehyde <=> L-2-Aminoadipate. L-2-Aminoadipate 6-semialdehyde + NAD+ + H2O <=> L-2-Aminoadipate + NADH + H+ (R03102, EC 1.2.1.31). Catalysed by aldehyde dehydrogenase family 7 member A1: 105195464, 105206389, 120356859.
  L-2-Aminoadipate 6-semialdehyde <=> L-2-Aminoadipate. L-2-Aminoadipate 6-semialdehyde + NADP+ + H2O <=> L-2-Aminoadipate + NADPH + H+ (R03103, EC 1.2.1.31). Catalysed by aldehyde dehydrogenase family 7 member A1: 105195464, 105206389, 120356859.
  L-Serine <=> 5,10-Methylenetetrahydromethanopterin. L-Serine + 5,6,7,8-Tetrahydromethanopterin <=> 5,10-Methylenetetrahydromethanopterin + Glycine + H2O (R09099, EC 2.1.2.1). Catalysed by glycine hydroxymethyltransferase: Shmt.
  2-Phospho-D-glycerate <=> 3-Phospho-D-glycerate (R01518, EC 5.4.2.11). Catalysed by 2,3-bisphosphoglycerate-dependent phosphoglycerate mutase: Pglym78 (105193833).
  alpha-D-Glucose 6-phosphate <=> beta-D-Fructose 6-phosphate (R02740, EC 5.3.1.9). Catalysed by glucose-6-phosphate isomerase: Pgi.
  Homogentisate <=> 4-Maleylacetoacetate. Homogentisate + Oxygen <=> 4-Maleylacetoacetate (R02519, EC 1.13.11.5). Catalysed by homogentisate 1,2-dioxygenase: hgo (105195952).
  4-Maleylacetoacetate <=> 4-Fumarylacetoacetate (R03181, EC 5.2.1.2). Catalysed by maleylacetoacetate isomerase: 105192944, 105202908.
  S-(Hydroxymethyl)glutathione <=> S-Formylglutathione. S-(Hydroxymethyl)glutathione + NAD+ <=> S-Formylglutathione + NADH + H+ (R06983, EC 1.1.1.284). Catalysed by S-(hydroxymethyl)glutathione dehydrogenase / alcohol dehydrogenase: Fdh (105194743).
  S-Formylglutathione <=> Formate. S-Formylglutathione + H2O <=> Formate + Glutathione (R00527, EC 3.1.2.12). Catalysed by S-formylglutathione hydrolase: 105198622.
  Xanthine <=> Urate. Xanthine + NAD+ + H2O <=> Urate + NADH + H+ (R02103, EC 1.17.1.4). Catalysed by xanthine dehydrogenase/oxidase: 105194140, 105194920, 105194921, ry (105195075), 105200154.
  Urate <=> 5-Hydroxyisourate. Urate + Oxygen + H2O <=> 5-Hydroxyisourate + Hydrogen peroxide (R02106, EC 1.7.3.3). Catalysed by urate oxidase: 105195412.
  (S)-Allantoin <=> Allantoate. (S)-Allantoin + H2O <=> Allantoate (R02425, EC 3.5.2.5). Catalysed by allantoinase: 105195873.
  Ammonia <=> L-Glutamine. ATP + L-Glutamate + Ammonia <=> ADP + Orthophosphate + L-Glutamine (R00253, EC 6.3.1.2). Catalysed by glutamine synthetase: Gs2 (105198621).
  1,3,7-Trimethyluric acid <=> 3,6,8-Trimethylallantoin. 1,3,7-Trimethyluric acid + Oxygen + 2 H2O <=> 3,6,8-Trimethylallantoin + CO2 + Hydrogen peroxide (R07981, EC 1.7.3.3). Catalysed by urate oxidase: 105195412.
  3'-Phosphoadenylyl sulfate <=> Adenylyl sulfate. 3'-Phosphoadenylyl sulfate + H2O <=> Adenylyl sulfate + Orthophosphate (R00508, EC 3.1.3.7). Catalysed by 3'(2'), 5'-bisphosphate nucleotidase: 105200403; Golgi-resident PAP phosphatase: 105208278.
  Sulfite <=> Sulfate. Sulfite + Oxygen + H2O <=> Sulfate + Hydrogen peroxide (R00533, EC 1.8.3.1). Catalysed by sulfite oxidase: shop (105198847).
  Hydrogen sulfide <=> S-Sulfanylglutathione. Hydrogen sulfide + Glutathione + Quinone <=> S-Sulfanylglutathione + Hydroquinone (R11929, EC 1.8.5.8). Catalysed by eukaryotic sulfide quinone oxidoreductase: Sqor (105196811).
  S-Sulfanylglutathione <=> Sulfite. S-Sulfanylglutathione + Oxygen + H2O <=> Glutathione + Sulfite (R08678, EC 1.13.11.18). Catalysed by sulfur dioxygenase: 105198582.
  Methanethiol <=> Hydrogen sulfide. Methanethiol + Oxygen + H2O <=> Hydrogen sulfide + Formaldehyde + Hydrogen peroxide (R01851, EC 1.8.3.4). Catalysed by methanethiol oxidase: 105193665.
  D-Glucose 1-phosphate <=> UDP-glucose. UTP + D-Glucose 1-phosphate <=> Diphosphate + UDP-glucose (R00289, EC 2.7.7.9). Catalysed by UTP--glucose-1-phosphate uridylyltransferase: UGP (105202712).
  UDP-glucose <=> UDP-glucuronate. UDP-glucose + H2O + 2 NAD+ <=> UDP-glucuronate + 2 NADH + 2 H+ (R00286, EC 1.1.1.22). Catalysed by UDPglucose 6-dehydrogenase: sgl (105193382).
  O-Phospho-L-serine <=> L-Serine. O-Phospho-L-serine + H2O <=> L-Serine + Orthophosphate (R00582, EC 3.1.3.3). Catalysed by phosphoserine phosphatase: aay (105204877).
  Ethanol <=> Acetaldehyde. Ethanol + NADP+ <=> Acetaldehyde + NADPH + H+ (R00746, EC 1.1.1.2). Catalysed by alcohol dehydrogenase (NADP+): 105196317, 105196318.
  Ethanol <=> Acetaldehyde. Ethanol + NAD+ <=> Acetaldehyde + NADH + H+ (R00754, EC 1.1.1.1). Catalysed by S-(hydroxymethyl)glutathione dehydrogenase / alcohol dehydrogenase: Fdh.
  D-Fructose <=> D-Fructose 1-phosphate. ATP + D-Fructose <=> ADP + D-Fructose 1-phosphate (R00866, EC 2.7.1.3). Catalysed by ketohexokinase: 105200104.
  D-Fructose 1-phosphate <=> Glycerone phosphate. D-Fructose 1-phosphate <=> Glycerone phosphate + D-Glyceraldehyde (R02568, EC 4.1.2.13). Catalysed by fructose-bisphosphate aldolase, class I: Ald1, 105198405.
  alpha-D-Glucose <=> beta-D-Glucose (R01602, EC 5.1.3.3). Catalysed by aldose 1-epimerase: 105199419, 105201366, 105204521.
  beta-D-Glucose <=> beta-D-Glucose 6-phosphate. ATP + beta-D-Glucose <=> ADP + beta-D-Glucose 6-phosphate (R01600, EC 2.7.1.1). Catalysed by hexokinase: 105202325, Hex-A (105203037).
  beta-D-Glucose <=> beta-D-Glucose 6-phosphate. beta-D-Glucose + ADP <=> beta-D-Glucose 6-phosphate + AMP (R09086, EC 2.7.1.147). Catalysed by ADP-dependent glucokinase: 105205417.
  alpha-D-Glucose <=> alpha-D-Glucose 6-phosphate. ATP + alpha-D-Glucose <=> ADP + alpha-D-Glucose 6-phosphate (R01786, EC 2.7.1.1). Catalysed by hexokinase: 105202325, Hex-A.
  alpha-D-Glucose <=> alpha-D-Glucose 6-phosphate. alpha-D-Glucose + ADP <=> alpha-D-Glucose 6-phosphate + AMP (R09085, EC 2.7.1.147). Catalysed by ADP-dependent glucokinase: 105205417.
  D-Glucose 1-phosphate <=> alpha-D-Glucose 6-phosphate (R00959, EC 5.4.2.2). Catalysed by phosphoglucomutase: Pgm1 (105203048); phosphoglucomutase / phosphopentomutase: Pgm2a (105199081).
  Butanoyl-CoA <=> Crotonoyl-CoA. Butanoyl-CoA + FAD <=> FADH2 + Crotonoyl-CoA (R01175, EC 1.3.8.1). Catalysed by butyryl-CoA dehydrogenase: Arc42 (105194539).
  myo-Inositol <=> 2,4,6/3,5-Pentahydroxycyclohexanone. myo-Inositol + NAD+ <=> 2,4,6/3,5-Pentahydroxycyclohexanone + NADH + H+ (R01183, EC 1.1.1.18). Catalysed by myo-inositol 2-dehydrogenase / D-chiro-inositol 1-dehydrogenase: 105192997.
  Benzoyl phosphate <=> Benzoate. Benzoyl phosphate + H2O <=> Benzoate + Orthophosphate (R01421, EC 3.6.1.7). Catalysed by acylphosphatase: 105198671.
  Pyridoxamine <=> Pyridoxal. Pyridoxamine + H2O + Oxygen <=> Pyridoxal + Ammonia + Hydrogen peroxide (R01710, EC 1.4.3.5). Catalysed by pyridoxamine 5'-phosphate oxidase: 105193781, 105196970.
  Pyridoxine <=> Pyridoxal. Pyridoxine + Oxygen <=> Pyridoxal + Hydrogen peroxide (R01711, EC 1.4.3.5). Catalysed by pyridoxamine 5'-phosphate oxidase: 105193781, 105196970.
  L-Threonine <=> Glycine. L-Threonine <=> Glycine + Acetaldehyde (R00751, EC 4.1.2.48). Catalysed by threonine aldolase: 105199653.
  (S)-Lactate <=> Pyruvate. (S)-Lactate + NAD+ <=> Pyruvate + NADH + H+ (R00703, EC 1.1.1.27). Catalysed by L-lactate dehydrogenase: 105201857, 105201858, 105201860.
  6-Hydroxyhexanoic acid <=> Adipate semialdehyde. 6-Hydroxyhexanoic acid + NADP+ <=> Adipate semialdehyde + NADPH + H+ (R05231, EC 1.1.1.2). Catalysed by alcohol dehydrogenase (NADP+): 105196317, 105196318.
  3-Hydroxy-3-(4-methylpent-3-en-1-yl)glutaryl-CoA <=> 7-Methyl-3-oxo-6-octenoyl-CoA. 3-Hydroxy-3-(4-methylpent-3-en-1-yl)glutaryl-CoA <=> 7-Methyl-3-oxo-6-octenoyl-CoA + Acetate (R08090, EC 4.1.3.4). Catalysed by hydroxymethylglutaryl-CoA lyase: Hmgcl (105204577).
  O-Phospho-L-serine <=> 3-Phosphonooxypyruvate. O-Phospho-L-serine + 2-Oxoglutarate <=> 3-Phosphonooxypyruvate + L-Glutamate (R04173, EC 2.6.1.52). Catalysed by phosphoserine aminotransferase: 105201596.
  Chloroacetaldehyde <=> Chloroacetic acid. Chloroacetaldehyde + NAD+ + H2O <=> Chloroacetic acid + NADH + H+ (R05286, EC 1.2.1.3). Catalysed by aldehyde dehydrogenase (NAD+): 105192904, Aldh.
  trans-3-Chloro-2-propene-1-ol <=> trans-3-Chloroallyl aldehyde. trans-3-Chloro-2-propene-1-ol + NAD+ <=> trans-3-Chloroallyl aldehyde + NADH + H+ (R05233, EC 1.1.1.1). Catalysed by S-(hydroxymethyl)glutathione dehydrogenase / alcohol dehydrogenase: Fdh.
  trans-3-Chloroallyl aldehyde <=> trans-3-Chloroacrylic acid. trans-3-Chloroallyl aldehyde + H2O <=> trans-3-Chloroacrylic acid + 2 H+ (R05237, EC 1.2.1.3). Catalysed by aldehyde dehydrogenase (NAD+): 105192904, Aldh.
  cis-3-Chloro-2-propene-1-ol <=> cis-3-Chloroallyl aldehyde. cis-3-Chloro-2-propene-1-ol + NAD+ <=> cis-3-Chloroallyl aldehyde + NADH + H+ (R05234, EC 1.1.1.1). Catalysed by S-(hydroxymethyl)glutathione dehydrogenase / alcohol dehydrogenase: Fdh.
  cis-3-Chloroallyl aldehyde <=> cis-3-Chloroacrylic acid. cis-3-Chloroallyl aldehyde + H2O <=> cis-3-Chloroacrylic acid + 2 H+ (R05238, EC 1.2.1.3). Catalysed by aldehyde dehydrogenase (NAD+): 105192904, Aldh.
  1-Hydroxymethylnaphthalene <=> 1-Naphthaldehyde. 1-Hydroxymethylnaphthalene + NAD+ <=> 1-Naphthaldehyde + NADH + H+ (R06917, EC 1.1.1.1). Catalysed by S-(hydroxymethyl)glutathione dehydrogenase / alcohol dehydrogenase: Fdh.
  (2-Naphthyl)methanol <=> 2-Naphthaldehyde. (2-Naphthyl)methanol + NAD+ <=> 2-Naphthaldehyde + NADH + H+ (R06927, EC 1.1.1.1). Catalysed by S-(hydroxymethyl)glutathione dehydrogenase / alcohol dehydrogenase: Fdh.
  L-Fuconate <=> 2-Dehydro-3-deoxy-L-fuconate. L-Fuconate <=> 2-Dehydro-3-deoxy-L-fuconate + H2O (R03688, EC 4.2.1.68). Catalysed by L-fuconate dehydratase: 105196310, 105196311.
  1D-chiro-Inositol <=> 1-Keto-D-chiro-inositol. 1D-chiro-Inositol + NAD+ <=> 1-Keto-D-chiro-inositol + NADH + H+ (R09951, EC 1.1.1.369). Catalysed by myo-inositol 2-dehydrogenase / D-chiro-inositol 1-dehydrogenase: 105192997.

[Other genes on the map]
  Amacr (105201465): alpha-methylacyl-CoA racemase isoform X1 [K01796; EC 5.1.99.4]

[Modules complete in this genome]
  Pentose phosphate pathway (Pentose phosphate cycle) (M00004)
  Pentose phosphate pathway, oxidative phase, glucose-6P => ribulose-5P (M00006)
  Pentose phosphate pathway, non-oxidative phase, fructose-6P => ribose-5P (M00007)
